De Novo Triacylglycerol Biosynthesis TG(20:1(11Z)/24:1(15Z)/20:4(8Z,11Z,14Z,17Z)) (SMP0022799, PW023674)

Organism: Homo sapiens
Category: Metabolic

Summary:
A triglyceride (TG, triacylglycerol, TAG, or triacylglyceride) is an ester derived from glycerol and three fatty acids. Triglycerides are the main constituents of body fat in humans and other animals, as well as vegetable fat. They are also present in the blood to enable the bidirectional transference of adipose fat and blood glucose from the liver, and are a major component of human skin oils. (Wikipedia) De novo biosynthesis of triglycerides is also known as the phosphatidic acid pathway, and it is mainly associated with the liver and adipose tissue. All membrane-localized enzymes are coloured dark green in the image. First, dihydroxyacetone phosphate (or glycerone phosphate) from glycolysis is used by the cytosolic enzyme glycerol-3-phosphate dehydrogenase [NAD(+)] to synthesize sn-glycerol 3-phosphate. Second, the mitochondrial outer membrane enzyme glycerol-3-phosphate acyltransferase esterifies an acyl-group to the sn-1 position of sn-glycerol 3-phosphate to form 1-acyl-sn-glycerol 3-phosphate (lysophosphatidic acid or LPA). The next three steps are localized to the endoplasmic reticulum membrane. The enzyme 1-acyl-sn-glycerol-3-phosphate acyltransferase converts LPA into phosphatidic acid (1,2-diacyl-sn-glycerol 3-phosphate) by esterifying an acyl-group to the sn-2 position of the glycerol backbone. Next, magnesium-dependent phosphatidate phosphatase catalyzes the conversion of phosphatidic acid into diacylglycerol. Last, the enzyme diacylglycerol O-acyltransferase synthesizes triacylglycerol from diacylglycerol and a fatty acyl-CoA.

Reactions:
1. NADH + Dihydroxyacetone phosphate + Hydrogen Ion => NAD + Glycerol 3-phosphate; enzyme: Glycerol-3-phosphate dehydrogenase [NAD(+)], cytoplasmic (GPD1)
2. Gondoyl-CoA + Glycerol 3-phosphate => Coenzyme A + LPA(20:1(11Z)/0:0); enzyme: Glycerol-3-phosphate acyltransferase 1, mitochondrial (GPAM)
3. Nervonoyl-CoA + LPA(20:1(11Z)/0:0) => Coenzyme A + PA(20:1(11Z)/24:1(15Z)); enzyme: 1-acyl-sn-glycerol-3-phosphate acyltransferase alpha (AGPAT1)
4. Water + PA(20:1(11Z)/24:1(15Z)) => DG(20:1(11Z)/24:1(15Z)/0:0) + Phosphate; enzyme: Phosphatidate phosphatase LPIN1 (LPIN1)
5. DG(20:1(11Z)/24:1(15Z)/0:0) + Eicosatetraenoyl-CoA => Coenzyme A + TG(20:1(11Z)/24:1(15Z)/20:4(8Z,11Z,14Z,17Z)); enzyme: Diacylglycerol O-acyltransferase 1 (DGAT1)

Linked pathways:
Glycolysis via Dihydroxyacetone phosphate

Proteins:
Glycerol-3-phosphate acyltransferase 1, mitochondrial (GPAM, Q9HCL2); Glycerol-3-phosphate dehydrogenase [NAD(+)], cytoplasmic (GPD1, P21695); 1-acyl-sn-glycerol-3-phosphate acyltransferase alpha (AGPAT1, Q99943); Diacylglycerol O-acyltransferase 1 (DGAT1, O75907); Phosphatidate phosphatase LPIN1 (LPIN1, Q14693)

Metabolites:
Coenzyme A; DG(20:1(11Z)/24:1(15Z)/0:0); Dihydroxyacetone phosphate; Eicosatetraenoyl-CoA; Glycerol 3-phosphate; Gondoyl-CoA; Hydrogen Ion; LPA(20:1(11Z)/0:0); NAD; NADH; Nervonoyl-CoA; PA(20:1(11Z)/24:1(15Z)); Phosphate; TG(20:1(11Z)/24:1(15Z)/20:4(8Z,11Z,14Z,17Z)); Water

References:
PMID 18238778, PMID 21873652, PMID 16214399, PMID 8944226, PMID 24549054, PMID 7772607, PMID 14702039, PMID 17974005